Selenocompound metabolism in Arabidopsis thaliana
Subsystem of Model Exported from COBRA Toolbox (emilpaulitz/PCM), a genome-scale metabolic model of Arabidopsis thaliana. It holds 18 reactions and 13 genes.

reaction | equation | compartment | EC | gene rule | PMID
hydrogen selenide:NADP+ oxidoreductase | 3 NADPH + 5 H+, proton + Selenite + 9.09448 prot_O22229 → 3 H2O, water + 3 NADP+ + Hydrogen selenide | chloroplast | 1.8.1.9 | NTRC | -
Hydrogen-sulfide:ferredoxin oxidoreductase | 3 H2O, water + 6 Oxidized ferredoxin + Hydrogen selenide + 2.19628 prot_Q9LZ66 → 8 H+, proton + 6 Reduced ferredoxin + Selenite | chloroplast | 1.8.7.1 | SIR | -
L-selenocysteine selenide-lyase (L-alanine-forming) | NADH + H+, proton + L-Selenocysteine + 0.304861 prot_Q93WX6 → L-Alanine + Hydrogen selenide + NAD+ | chloroplast | 4.4.1.16 | CPNIFS | -
L-selenocysteine selenide-lyase (L-alanine-forming) (reversible) | L-Alanine + Hydrogen selenide + NAD+ + 0.304861 prot_Q93WX6 → NADH + H+, proton + L-Selenocysteine | chloroplast | 4.4.1.16 | CPNIFS | -
Hydrogen-sulfide:ferredoxin oxidoreductase (reversible) | 8 H+, proton + 6 Reduced ferredoxin + Selenite + 5.47565 prot_Q9LZ66 → 3 H2O, water + 6 Oxidized ferredoxin + Hydrogen selenide | chloroplast | 1.8.7.1 | SIR | -
selenocystathionine L-homocysteine-lyase (deaminating) | H2O, water + L-Selenocystathionine + 0.101879 prot_P53780 → Pyruvate + Selenohomocysteine + Ammonia | chloroplast | 4.4.1.13 | CBL | -
5-methyltetrahydropteroyltri-L-glutamate:L-selenohomocysteine Se-methyltransferase | 5-Methyltetrahydropteroyltri-L-glutamate + Selenohomocysteine + 39.1593 prot_Q9SRV5 → Tetrahydropteroyltri-L-glutamate + L-Selenomethionine | chloroplast | 2.1.1.14 | MS2 | -
5-methyltetrahydropteroyltri-L-glutamate:L-selenohomocysteine Se-methyltransferase | 5-Methyltetrahydropteroyltri-L-glutamate + Selenohomocysteine + 39.0542 prot_O50008 → Tetrahydropteroyltri-L-glutamate + L-Selenomethionine | chloroplast | 2.1.1.14 | ATMS1 | -
5-methyltetrahydropteroyltri-L-glutamate:L-selenohomocysteine Se-methyltransferase | 5-Methyltetrahydropteroyltri-L-glutamate + Selenohomocysteine + 41.9417 prot_Q0WNZ5 → Tetrahydropteroyltri-L-glutamate + L-Selenomethionine | chloroplast | 2.1.1.14 | MS3 | -
Se-methyl-L-selenocysteine methaneselenol-lyase (deaminating; pyruvate-forming) | H2O, water + Se-Methyl-L-selenocysteine + 1.16736 prot_P53780 → Pyruvate + Methaneselenol + Ammonia | chloroplast | 4.4.1.1, 4.4.1.13 | CBL | -
methaneselenol:NADP+ oxidoreductase (reversible) | 2 H2O, water + 2 NADP+ + Methaneselenol + 9.09448 prot_O22229 → 2 NADPH + 2 H+, proton + Methylselenic acid | chloroplast | 1.8.1.9 | NTRC | -
ATP:selenate adenylyltransferase | Adenosine 5-triphosphate + H+, proton + Selenate + 0.413873 prot_Q43870 → Diphosphate, Pyrophosphate + Adenylyl selenate | chloroplast | 2.7.7.4 | APS2 | -
ATP:selenate adenylyltransferase | Adenosine 5-triphosphate + H+, proton + Selenate + 0.39706 prot_Q9LIK9 → Diphosphate, Pyrophosphate + Adenylyl selenate | chloroplast | 2.7.7.4 | APS1 | -
ATP:selenate adenylyltransferase | Adenosine 5-triphosphate + H+, proton + Selenate + 0.401466 prot_O23324 → Diphosphate, Pyrophosphate + Adenylyl selenate | chloroplast | 2.7.7.4 | APS3 | -
ATP:selenate adenylyltransferase | Adenosine 5-triphosphate + H+, proton + Selenate + 0.402207 prot_Q9S7D8 → Diphosphate, Pyrophosphate + Adenylyl selenate | chloroplast | 2.7.7.4 | APS4 | -
methaneselenol:NADP+ oxidoreductase | 2 NADPH + 2 H+, proton + Methylselenic acid + 9.09448 prot_O22229 → 2 H2O, water + 2 NADP+ + Methaneselenol | chloroplast | 1.8.1.9 | NTRC | -
O3-Acetyl-L-serine acetate-lyase (adding hydrogen sulfide) | O-Acetyl-L-serine + Hydrogen selenide + 0.0498755 prot_P47999 → Acetate + H+, proton + L-Selenocysteine | chloroplast | 2.5.1.47 | OASB | -
O3-Acetyl-L-serine acetate-lyase (adding hydrogen sulfide) | O-Acetyl-L-serine + Hydrogen selenide + 0.0516774 prot_O22682 → Acetate + H+, proton + L-Selenocysteine | chloroplast | 2.5.1.47 | CS26 | -

Genes: NTRC, CPNIFS, SIR, OASB, CS26, APS2, APS1, APS3, APS4, CBL, MS2, ATMS1, MS3